Nitrogen metabolism in Saccharomyces cerevisiae S288C
Subsystem of Model Exported from COBRA Toolbox (hongzhonglu/yeast_GEM_multi_omics_analysis), a genome-scale metabolic model of Saccharomyces cerevisiae S288C. It holds 6 reactions and 2 genes.

- carbon dioxide + H2O <=> bicarbonate + H+ in the cytoplasm. bicarbonate formation, no gene assigned.
- carbon dioxide + H2O <=> bicarbonate + H+ in the cytoplasm. bicarbonate formation, no gene assigned.
- carbon dioxide + H2O <=> bicarbonate + H+ in the cytoplasm. bicarbonate formation, encoded by NCE103 [YNL036W].
- carbon dioxide + H2O <=> bicarbonate + H+ in the cytoplasm. bicarbonate formation, no gene assigned.
- NADH + 2 oxygen + 2 nitric oxide => H+ + NAD + 2 nitrate in the cytoplasm. nitric oxide, NADH2:oxygen oxidoreductase, encoded by YHB1 [YGR234W]. added after new annotation (PR #142) | MetaNetX ID curated (PR #220) | KEGG ID curated (PR #220)
- NADPH + 2 oxygen + 2 nitric oxide => H+ + NADP(+) + 2 nitrate in the cytoplasm. nitric oxide, NADPH2:oxygen oxidoreductase, encoded by YHB1 [YGR234W]. added after new annotation (PR #142)

Genes: NCE103, YHB1